KBase model GCF_000196675.1: Terpenoid backbone biosynthesis
Organism: Pseudonocardia benzenivorans CB1190
12 reactions and 9 genes.
The model file names no subsystems; reactions are grouped by the subsystem or pathway that their identifiers have in BiGG, VMH, KEGG or MetaCyc, so a group may be only a fragment of its pathway.

- NADPH + H+ + 1-Hydroxy-2-methyl-2-butenyl 4-diphosphate → H2O + NADP + DMAPP in the cytosol. dimethyallyl diphosphate:NADP+ oxidoreductase (EC 1.17.1.2), encoded by PSED_RS04870 and PSED_RS18375.
- Isopentenyldiphosphate + DMAPP → PPi + H+ + Geranyldiphosphate in the cytosol. Dimethylallyl-diphosphate:isopentenyl-diphosphate (EC 2.5.1.1), encoded by PSED_RS13930 and PSED_RS27700 and PSED_RS18365.
- Isopentenyldiphosphate + Geranyldiphosphate → PPi + H+ + Farnesyldiphosphate in the cytosol. Geranyl-diphosphate:isopentenyl-diphosphate geranyltrans-transferase (EC 2.5.1.10), encoded by PSED_RS13930 and PSED_RS27700 and PSED_RS18365.
- Isopentenyldiphosphate + Farnesyldiphosphate → PPi + H+ + Geranylgeranyl diphosphate in the cytosol. trans,trans-Farnesyl-diphosphate:isopentenyl-diphosphate farnesyltranstransferase (EC 2.5.1.29), encoded by PSED_RS27700 or PSED_RS13930.
- 8 Isopentenyldiphosphate + Farnesyldiphosphate → 8 PPi + 8 H+ + Bactoprenyl diphosphate in the cytosol. Undecaprenyl diphosphate synthase (EC 2.5.1.31), no gene assigned.
- NADP + 2-C-methyl-D-erythritol4-phosphate ⇌ NADPH + H+ + 1-deoxy-D-xylulose5-phosphate in the cytosol. 1-Deoxy-D-xylulose-5-phosphate isomeroreductase (EC 1.1.1.267), encoded by PSED_RS23510.
- NADH + H+ + 1-Hydroxy-2-methyl-2-butenyl 4-diphosphate → H2O + NAD + DMAPP in the cytosol. 1-hydroxy-2-methyl-2-(E)-butenyl 4-diphosphate reductase (dmpp) (EC 1.17.1.2), encoded by PSED_RS04870 and PSED_RS18375.
- NADH + H+ + 1-Hydroxy-2-methyl-2-butenyl 4-diphosphate → H2O + NAD + Isopentenyldiphosphate in the cytosol. isopentenyl-diphosphate:NAD+ oxidoreductase (EC 1.17.1.2), encoded by PSED_RS04870 and PSED_RS18375.
- CTP + 2-C-methyl-D-erythritol4-phosphate ⇌ PPi + 4--cytidine5-diphospho-2-C-methyl-D-erythritol in the cytosol. CTP: 2-C-Methyl-D-erythritol 4-phosphate cytidylyltransferase (EC 2.7.7.60), encoded by PSED_RS30380.
- ATP + 4--cytidine5-diphospho-2-C-methyl-D-erythritol ⇌ ADP + H+ + 2-phospho-4--cytidine5-diphospho-2-C-methyl-D-erythritol in the cytosol. ATP:4-(Cytidine 5'-diphospho)-2-C-methyl-D-erythritol 2-phosphotransferase (EC 2.7.1.148), encoded by PSED_RS04235.
- 2-phospho-4--cytidine5-diphospho-2-C-methyl-D-erythritol ⇌ CMP + 2-C-methyl-D-erythritol2-4-cyclodiphosphate in the cytosol. 2-Phospho-4-(cytidine 5'-diphospho)-2-C-methyl-D-erythritol CMP-lyase (cyclizing) (EC 4.6.1.12), encoded by PSED_RS30375.
- NADPH + H+ + 1-Hydroxy-2-methyl-2-butenyl 4-diphosphate → H2O + NADP + Isopentenyldiphosphate in the cytosol. isopentenyl-diphosphate:NAD(P)+ oxidoreductase (EC 1.17.1.2), encoded by PSED_RS04870 and PSED_RS18375.